One subsystem of bin30.fa_assembly.RAST.mdl (vicru93/Community-scale-metabolic-modelling-in-AD), a genome-scale metabolic model of an organism or community that the file does not name: 28 reactions and 10 genes.
The model file names no subsystems; reactions are grouped by the subsystem or pathway that their identifiers have in BiGG, VMH, KEGG or MetaCyc, so a group may be only a fragment of its pathway.

- CTP + 1,2-ditetradec-7-enoyl-sn-glycerol 3-phosphate -> PPi + H+ + CDP-1,2-ditetradec-7-enoylglycerol in the cytosol. CDP-diacylglycerol synthetase (n-C14:1) (EC 2.7.7.41), encoded by bin30.fa_assembly.RAST.CDS.400_mRNA and bin30.fa_assembly.RAST.CDS.400. MetaNetX MNXR97156.
- H2O + Glycerophosphoglycerol -> H+ + Glycerol-3-phosphate + Glycerol in the cytosol. Glycerophosphodiester phosphodiesterase (Glycerophosphoglycerol) (EC 3.1.4.46), encoded by bin30.fa_assembly.RAST.CDS.171 and bin30.fa_assembly.RAST.CDS.171_mRNA. Rhea 29908; MetaNetX MNXR100413.
- Glycerol-3-phosphate + Dodecanoyl-ACP -> ACP + 1-dodecanoyl-sn-glycerol 3-phosphate in the cytosol. glycerol-3-phosphate acyltransferase (C12:0) (EC 2.3.1.15), encoded by bin30.fa_assembly.RAST.CDS.11_mRNA and bin30.fa_assembly.RAST.CDS.11. MetaNetX MNXR135825.
- H2O + Glycerophosphoserine <-> L-Serine + H+ + Glycerol-3-phosphate in the cytosol. Glycerophosphodiester phosphodiesterase (Glycerophosphoserine) (EC 3.1.4.46), encoded by bin30.fa_assembly.RAST.CDS.171 and bin30.fa_assembly.RAST.CDS.171_mRNA. Rhea 29876; MetaNetX MNXR100412.
- L-Serine + CDP-1,2-dioctadecanoylglycerol -> CMP + 2 H+ + phosphatidylserine dioctadecanoyl in the cytosol. Phosphatidylserine syntase (n-C18:0) (EC 2.7.8.8), no gene assigned. MetaNetX MNXR103271.
- 2 H+ + phosphatidylserine dioctadecanoyl -> CO2 + phosphatidylethanolamine dioctadecanoyl in the cytosol. Phosphatidylserine decarboxylase (n-C18:0) (EC 4.1.1.65), encoded by bin30.fa_assembly.RAST.CDS.625_mRNA and bin30.fa_assembly.RAST.CDS.625. MetaNetX MNXR103234.
- 2 H+ + Glycerol-3-phosphate + Tetradecenoyl-ACP -> ACP + 1-tetradec-7-enoyl-sn-glycerol 3-phosphate in the cytosol. glycerol-3-phosphate acyltransferase (C14:1) (EC 2.3.1.15), encoded by bin30.fa_assembly.RAST.CDS.11_mRNA and bin30.fa_assembly.RAST.CDS.11. MetaNetX MNXR135826.
- 2 H+ + Glycerol-3-phosphate + Palmitoyl-ACP -> ACP + 1-hexadecanoyl-sn-glycerol 3-phosphate in the cytosol. glycerol-3-phosphate acyltransferase (C16:0) (EC 2.3.1.15), encoded by bin30.fa_assembly.RAST.CDS.11_mRNA and bin30.fa_assembly.RAST.CDS.11. MetaNetX MNXR135827.
- H+ + Glycerol-3-phosphate + Octadecanoyl-ACP -> 1-octadecanoyl-sn-glycerol 3-phosphate + ACP in the cytosol. glycerol-3-phosphate acyltransferase (C18:0) (EC 2.3.1.15), no gene assigned. MetaNetX MNXR135829.
- 2 H+ + Octadecanoyl-ACP + 1-octadecanoyl-sn-glycerol 3-phosphate -> ACP + 1,2-dioctadecanoyl-sn-glycerol 3-phosphate in the cytosol. 1-octadecanoyl-sn-glycerol 3-phosphate O-acyltransferase (n-C18:0) (EC 2.3.1.51), no gene assigned. MetaNetX MNXR135728.
- CTP + 1,2-dioctadecanoyl-sn-glycerol 3-phosphate -> PPi + H+ + CDP-1,2-dioctadecanoylglycerol in the cytosol. CDP-diacylglycerol synthetase (n-C18:0) (EC 2.7.7.41), encoded by bin30.fa_assembly.RAST.CDS.400_mRNA and bin30.fa_assembly.RAST.CDS.400. MetaNetX MNXR97160.
- Glycerol-3-phosphate + CDP-1,2-dioctadecanoylglycerol -> CMP + Phosphatidylglycerophosphate dioctadecanoyl in the cytosol. Phosphatidylglycerol synthase (n-C18:0) (EC 2.7.8.5), no gene assigned. MetaNetX MNXR102595.
- Phosphatidylglycerophosphate dioctadecanoyl + H2O -> Phosphate + H+ + Phosphatidylglycerol dioctadecanoyl in the cytosol. phosphatidylglycerol phosphate phosphatase (n-C18:0) (EC 3.1.3.27), no gene assigned. MetaNetX MNXR102566.
- 2 H+ + phosphatidylserine ditetradecanoyl -> CO2 + phosphatidylethanolamine ditetradecanoyl in the cytosol. Phosphatidylserine decarboxylase (n-C14:0) (EC 4.1.1.65), encoded by bin30.fa_assembly.RAST.CDS.625_mRNA and bin30.fa_assembly.RAST.CDS.625. MetaNetX MNXR135981.
- H2O + Glycerophosphocholine -> H+ + Glycerol-3-phosphate + Choline in the cytosol. sn-Glycero-3-phosphocholine glycerophosphohydrolase (EC 3.1.4.2, 3.1.4.46), encoded by bin30.fa_assembly.RAST.CDS.171 and bin30.fa_assembly.RAST.CDS.171_mRNA. Rhea 16062, 16064; KEGG R01030; MetaNetX MNXR141159, MNXR100410.
- CTP + 1,2-didodecanoyl-sn-glycerol 3-phosphate -> PPi + H+ + CDP-1,2-didodecanoylglycerol in the cytosol. CDP-diacylglycerol synthetase (n-C12:0) (EC 2.7.7.41), encoded by bin30.fa_assembly.RAST.CDS.400_mRNA and bin30.fa_assembly.RAST.CDS.400. MetaNetX MNXR97154.
- 2 H+ + phosphatidylserine didodecanoyl -> CO2 + phosphatidylethanolamine didodecanoyl in the cytosol. Phosphatidylserine decarboxylase (n-C12:0) (EC 4.1.1.65), encoded by bin30.fa_assembly.RAST.CDS.625_mRNA and bin30.fa_assembly.RAST.CDS.625. MetaNetX MNXR135980.
- 2 H+ + phosphatidylserine dihexadec-9-enoyl -> CO2 + phosphatidylethanolamine dihexadec-9enoyl in the cytosol. Phosphatidylserine decarboxylase (n-C16:1) (EC 4.1.1.65), encoded by bin30.fa_assembly.RAST.CDS.625_mRNA and bin30.fa_assembly.RAST.CDS.625. MetaNetX MNXR135983.
- CTP + 1,2-dihexadec-9-enoyl-sn-glycerol 3-phosphate -> PPi + H+ + CDP-1,2-dihexadec-9-enoylglycerol in the cytosol. CDP-diacylglycerol synthetase (n-C16:1) (EC 2.7.7.41), encoded by bin30.fa_assembly.RAST.CDS.400_mRNA and bin30.fa_assembly.RAST.CDS.400. MetaNetX MNXR97159.
- 2 H+ + phosphatidylserine dihexadecanoyl -> CO2 + phosphatidylethanolamine dihexadecanoyl in the cytosol. Phosphatidylserine decarboxylase (n-C16:0) (EC 4.1.1.65), encoded by bin30.fa_assembly.RAST.CDS.625_mRNA and bin30.fa_assembly.RAST.CDS.625. MetaNetX MNXR103232.
- H2O + Glycerophosphoethanolamine -> H+ + Glycerol-3-phosphate + Aminoethanol in the cytosol. sn-Glycero-3-phosphoethanolamine glycerophosphohydrolase (EC 3.1.4.2, 3.1.4.46), encoded by bin30.fa_assembly.RAST.CDS.171 and bin30.fa_assembly.RAST.CDS.171_mRNA. Rhea 29322; KEGG R01470; MetaNetX MNXR100411, MNXR141883.
- Aminoethanol -> NH3 + Acetaldehyde in the cytosol. ethanolamine ammonia-lyase (acetaldehyde-forming) (EC 4.3.1.7), encoded by bin30.fa_assembly.RAST.CDS.482_mRNA and bin30.fa_assembly.RAST.CDS.482. Rhea 15314, 15316; KEGG R00749; MetaNetX MNXR97968.
- CTP + 1,2-dioctadec-11-enoyl-sn-glycerol 3-phosphate -> PPi + H+ + CDP-1,2-dioctadec-11-enoylglycerol in the cytosol. CDP-diacylglycerol synthetase (n-C18:1) (EC 2.7.7.41), encoded by bin30.fa_assembly.RAST.CDS.400_mRNA and bin30.fa_assembly.RAST.CDS.400. MetaNetX MNXR97161.
- CTP + 1,2-dihexadecanoyl-sn-glycerol 3-phosphate -> PPi + H+ + CDP-1,2-dihexadecanoylglycerol in the cytosol. CDP-diacylglycerol synthetase (n-C16:0) (EC 2.7.7.41), encoded by bin30.fa_assembly.RAST.CDS.400_mRNA and bin30.fa_assembly.RAST.CDS.400. MetaNetX MNXR97157.
- 2 H+ + phosphatidylserine ditetradec-7-enoyl -> CO2 + phosphatidylethanolamine ditetradec-7-enoyl in the cytosol. Phosphatidylserine decarboxylase (n-C14:1) (EC 4.1.1.65), encoded by bin30.fa_assembly.RAST.CDS.625_mRNA and bin30.fa_assembly.RAST.CDS.625. MetaNetX MNXR135982.
- 2 H+ + phosphatidylserine dioctadec-11-enoyl -> CO2 + phosphatidylethanolamine dioctadec-11-enoyl in the cytosol. Phosphatidylserine decarboxylase (n-C18:1) (EC 4.1.1.65), encoded by bin30.fa_assembly.RAST.CDS.625_mRNA and bin30.fa_assembly.RAST.CDS.625. MetaNetX MNXR135984.
- CTP + 1,2-ditetradecanoyl-sn-glycerol 3-phosphate -> PPi + H+ + CDP-1,2-ditetradecanoylglycerol in the cytosol. CDP-diacylglycerol synthetase (n-C14:0) (EC 2.7.7.41), encoded by bin30.fa_assembly.RAST.CDS.400_mRNA and bin30.fa_assembly.RAST.CDS.400. MetaNetX MNXR97155.
- NADH + H+ + Glycerone-phosphate -> NAD + Glycerol-3-phosphate in the cytosol. sn-Glycerol-3-phosphate:NAD+ 2-oxidoreductase (EC 1.1.1.8, 1.1.1.94), no gene assigned. Rhea 11095; KEGG R00842; MetaNetX MNXR99876.

Subsystem: Glycerophospholipid metabolism